Path2Models BMID000000141304: Geraniol degradation
Organism: Escherichia coli (strain K12 / DH10B)
4 reactions and 5 genes.
The model assigns no subsystems; reactions are grouped by the KEGG pathway of their KEGG reaction, so a group may be only a fragment of its pathway. Arrows are two-way because the pipeline did not curate directions.

reaction | equation | compartment | EC | gene rule | PMID
MNXR17834_i: 3-methylcrotonyl-CoA:acetyl-CoA C-acyltransferase | CoA + 5-methyl-3-oxo-4-hexenoyl-CoA <-> acetyl-CoA(4-) + 3-methylbut-2-enoyl-CoA | intracellular | 2.3.1.16 | ECDH10B_2505 or ECDH10B_4034 | -
MNXR60653_i: 7-methyl-3-oxo-6-octenoyl-CoA:acetyl-CoA C-acyltransferase | CoA + 7-methyl-3-oxooct-6-enoyl-CoA OK <-> acetyl-CoA(4-) + 5-methylhex-4-enoyl-CoA | intracellular | 2.3.1.-, 2.3.1.16 | ECDH10B_2505 or ECDH10B_4034 | -
MNXR17833_i: 3-hydroxy-5-methylhex-4-enoyl-CoA:NAD+ oxidoreductase | H(+) + NADH(2-) + 5-methyl-3-oxo-4-hexenoyl-CoA <-> 3-hydroxy-5-methylhex-4-enoyl-CoA + NAD(+) | intracellular | 1.1.1.35 | ECDH10B_2504 or ECDH10B_4035 | -
MNXR17832_i: 3-hydroxy-5-methylhex-4-enoyl-CoA hydro-lyase | H2O + (2E)-5-methylhexa-2,4-dienoyl-CoA <-> 3-hydroxy-5-methylhex-4-enoyl-CoA | intracellular | 4.2.1.-, 4.2.1.17 | ECDH10B_1518 or ECDH10B_2504 or ECDH10B_4035 | -